SRR9206367.asm1 (Gibbons-Lab/2021_microbiome_course_data): Pentose and glucuronate interconversions
Organism: an organism or community that the file does not name
4 reactions and 2 genes.
The model file names no subsystems; reactions are grouped by the subsystem or pathway that their identifiers have in BiGG, VMH, KEGG or MetaCyc, so a group may be only a fragment of its pathway.

- Alpha-L-Arabinan (3 subunits) + 2 H2O → 3 L-Arabinose in the extracellular space. Alpha-N-arabinofuranosidase, encoded by k141_32_21.
- D-Arabitol [extracellular space] + H+ [extracellular space] → D-Arabitol [cytosol] + H+ [cytosol]. D-arabinitol transport in via proton symporter, encoded by k141_23_203.
- D-Arabitol + NAD+ ⇌ H+ + NADH + D-Xylulose in the cytosol. D-arabitol dehydrogenase (EC 1.1.1.11), no gene assigned.
- ATP + D-Ribulose → ADP + H+ + D-Ribulose 5-phosphate in the cytosol. D-ribulokinase (D-ribulose) (EC 2.7.1.16, 2.7.1.47), no gene assigned.